One subsystem of AGORA2 Carnobacterium maltaricum DSM 20342, a genome-scale metabolic model of Carnobacterium maltaricum DSM 20342, version 2.01: 5 reactions and 7 genes.
Reactions are grouped by the subsystem they have in other AGORA2 strains.

reaction | equation | compartment | EC | gene rule | PMID
D-alanine transaminase | 2-Oxoglutarate + D-alanine <-> D-Glutamate + Pyruvate | cytoplasm | 2.6.1.21 | BR77_RS05450 | -
glutamate racemase | D-Glutamate <-> L-glutamate | cytoplasm | 5.1.1.3 | BR77_RS00805 | -
Glutamine Synthetase | ATP + L-glutamate + Ammonium -> ADP + L-glutamine + H+ + phosphate | cytoplasm | 6.3.1.2 | BR77_RS01455 | -
Glutamate Decarboxylase | L-glutamate + H+ -> 4-Aminobutanoate + CO2 | cytoplasm | 4.1.1.15 | BR77_RS07830 or BR77_RS11040 or BR77_RS09395 | -
glutamate dehydrogenase (NADP) | L-glutamate + H2O + NADP+ <-> 2-Oxoglutarate + H+ + NADPH + Ammonium | cytoplasm | 1.4.1.4 | BR77_RS04330 | -

Subsystem: Glutamate metabolism